Fatty acid activation in an organism or community that the file does not name
Subsystem of SRR9220378.asm1 (Gibbons-Lab/2021_microbiome_course_data), a genome-scale metabolic model of an organism or community that the file does not name. It holds 7 reactions and 6 genes.
The model file names no subsystems; reactions are grouped by the subsystem or pathway that their identifiers have in BiGG, VMH, KEGG or MetaCyc, so a group may be only a fragment of its pathway.

- ATP + CoA + Hexadecanoate (n-C16:0) → AMP + Palmitoyl-CoA (n-C16:0CoA) + Diphosphate in the cytosol. Fatty acid  CoA ligase  hexadecanoate (EC 6.2.1.3), encoded by k141_13_4 or k141_16_183 or k141_16_244 or k141_16_69 or k141_8_32. Rhea 30751, 30752; KEGG R01280; MetaNetX MNXR99153.
- ATP + CoA + Hexadecenoate (n-C16:1) → AMP + Hexadecenoyl-CoA (n-C16:1CoA) + Diphosphate in the cytosol. Fatty acid  CoA ligase  hexadecenoate, encoded by k141_13_4 or k141_16_183 or k141_16_244 or k141_16_69 or k141_8_32. MetaNetX MNXR99156.
- ATP + CoA + Octadecanoate (n-C18:0) → AMP + Diphosphate + Stearoyl-CoA (n-C18:0CoA) in the cytosol. Fatty acid  CoA ligase  octadecanoate (EC 6.2.1.3), encoded by k141_13_4 or k141_16_183 or k141_16_244 or k141_16_69 or k141_8_32. Rhea 33615, 33616; MetaNetX MNXR99164.
- ATP + CoA + Octadecenoate (n-C18:1) → AMP + Octadecenoyl-CoA (n-C18:1CoA) + Diphosphate in the cytosol. Fatty acid  CoA ligase  octadecenoate, encoded by k141_12_58 or k141_13_4 or k141_16_183 or k141_16_244 or k141_16_69 or k141_8_32. MetaNetX MNXR99168.
- ATP + CoA + Vaccenic acid → AMP + Diphosphate + Vaccenyl coenzyme A in the cytosol. Fatty-acid--CoA ligase, encoded by k141_13_4 or k141_16_183. MetaNetX MNXR99170.
- ATP + CoA + Linoleic acid (all cis C18:2) n-6 → AMP + Linoleic coenzyme A + Diphosphate in the cytosol. Linoleic acid:CoA ligase (AMP-forming) (EC 6.2.1.3), encoded by k141_13_4 or k141_16_183 or k141_16_244 or k141_16_69 or k141_8_32. Rhea 33651, 33652; MetaNetX MNXR99175.
- ATP + CoA + Octanoate (n-C8:0) → AMP + Octanoyl-CoA (n-C8:0CoA) + Diphosphate in the cytosol. Fatty-acid--CoA ligase (octanoate) (EC 6.2.1.3), encoded by k141_13_4 or k141_16_183 or k141_16_244 or k141_16_69 or k141_8_32. Rhea 33631, 33632; MetaNetX MNXR99205.